Drug metabolism - cytochrome P450 in Ligilactobacillus agilis
Subsystem of Lactobacillus agilis strain UMNLA8 (Tjmoutinho/Lactobacillus), a genome-scale metabolic model of Ligilactobacillus agilis. It holds 3 reactions and 3 genes.
The model file names no subsystems; reactions are grouped by the subsystem or pathway that their identifiers have in BiGG, VMH, KEGG or MetaCyc, so a group may be only a fragment of its pathway.

reaction | equation | compartment | EC | gene rule | PMID
rxn11838_c: 4-hydroxy-5-phenyltetrahydro-1,3-oxazin-2-one:NAD+ oxidoreductase | NAD + 4-Hydroxy-5-phenyltetrahydro-1,3-oxazin-2-one <-> NADH + H+ + 5-Phenyl-1,3-oxazinane-2,4-dione | cytosol | 1.1.1.1 | 1601_._8_._peg_._151 or 1601_._8_._peg_._27 or 1601_._8_._peg_._813 | -
rxn11809_c: alcophosphamide:NAD+ oxidoreductase | NADH + H+ + Aldophosphamide <-> NAD + Alcophosphamide | cytosol | 1.1.1.1 | 1601_._8_._peg_._151 or 1601_._8_._peg_._27 or 1601_._8_._peg_._813 | -
rxn11834_c: 2-phenyl-1,3-propanediol monocarbamate:NAD+ oxidoreductase | NAD + 2-Phenyl-1,3-propanediol monocarbamate <-> NADH + H+ + 3-Carbamoyl-2-phenylpropionaldehyde | cytosol | 1.1.1.1 | 1601_._8_._peg_._151 or 1601_._8_._peg_._27 or 1601_._8_._peg_._813 | -

Genes: 1601_._8_._peg_._151, 1601_._8_._peg_._27, 1601_._8_._peg_._813